Glutamate metabolism in Gordonia rubripertincta NBRC 101908
Subsystem of AGORA 1.03 Gordonia rubripertincta NBRC 101908, a genome-scale metabolic model of Gordonia rubripertincta NBRC 101908. It holds 10 reactions and 22 genes.

1. glutamate racemase (GLUR), EC 5.1.1.3
   D-Glutamate ⇌ L-glutamate(1-)  (cytosol)
   Genes: 1077975.4.peg.3728

2. Glutamine Synthetase (GLNS), EC 6.3.1.2
   ATP + L-glutamate(1-) + Ammonium → ADP + L-glutamine + H+ + phosphate  (cytosol)
   Genes: 1077975.4.peg.3954 or 1077975.4.peg.3960 or 1077975.4.peg.4233 or 1077975.4.peg.4385

3. glutaminase (GLUN), EC 1.4.1.13, 1.4.7.1, 3.5.1.2
   L-glutamine + H2O → L-glutamate(1-) + Ammonium  (cytosol)
   Genes: 1077975.4.peg.3530 or 1077975.4.peg.3748

4. Glutamate Decarboxylase (GLUDC), EC 4.1.1.15
   L-glutamate(1-) + H+ → 4-Aminobutanoate + CO2  (cytosol)
   Genes: g.23931.CDS.4769

5. glutamate dehydrogenase (NAD) (GLUDxi), EC 1.4.1.2, 1.4.1.3, 1.4.1.4
   L-glutamate(1-) + H2O + NAD+ → 2-Oxoglutarate + H+ + NADH + Ammonium  (cytosol)
   Genes: 1077975.4.peg.2773

6. glutamate dehydrogenase (NADP) (GLUDy), EC 1.4.1.13, 1.4.1.3, 1.4.1.4
   L-glutamate(1-) + H2O + NADP+ ⇌ 2-Oxoglutarate + H+ + NADPH + Ammonium  (cytosol)
   Genes: 1077975.4.peg.1273

7. L-Glutamate:NADP+ oxidoreductase (transaminating) (GLUOX)
   2 L-glutamate(1-) + NADP+ ⇌ 2-Oxoglutarate + L-glutamine + H+ + NADPH  (cytosol)
   Genes: (g.23931.CDS.1433 or g.23931.CDS.4158) and (g.23931.CDS.4613 or g.23931.CDS.1198 or g.23931.CDS.4358)

8. glutamate synthase (NADPH) (GLUSy), EC 1.4.1.13
   2-Oxoglutarate + L-glutamine + H+ + NADPH → 2 L-glutamate(1-) + NADP+  (cytosol)
   Genes: 1077975.4.peg.1312 or 1077975.4.peg.1313 or 1077975.4.peg.4230 or 1077975.4.peg.4231 or 1077975.4.peg.4340 or 1077975.4.peg.4341

9. 1-pyrroline-5-carboxylate dehydrogenase (P5CD), EC 1.2.1.88, 1.5.1.12
   1-Pyrroline-5-carboxylate + 2 H2O + NAD+ → L-glutamate(1-) + H+ + NADH  (cytosol)
   Genes: g.23931.CDS.4459

10. 1-pyrroline-5-carboxylate dehydrogenase (PUTA3), EC 1.2.1.88, 1.5.1.12
   L-Glutamate 5-semialdehyde + H2O + NAD+ → L-glutamate(1-) + 2 H+ + NADH  (cytosol)
   Genes: g.23931.CDS.4459

Genes: 1077975.4.peg.3954, 1077975.4.peg.3960, 1077975.4.peg.4233, 1077975.4.peg.4385, g.23931.CDS.4769, 1077975.4.peg.2773, 1077975.4.peg.1273, 1077975.4.peg.3530, 1077975.4.peg.3748, g.23931.CDS.1433, g.23931.CDS.4158, g.23931.CDS.4613, g.23931.CDS.1198, g.23931.CDS.4358, 1077975.4.peg.3728, 1077975.4.peg.1312, 1077975.4.peg.1313, 1077975.4.peg.4230, 1077975.4.peg.4231, 1077975.4.peg.4340, 1077975.4.peg.4341, g.23931.CDS.4459